Carbon fixation pathways in prokaryotes in Saccharothrix espanaensis (strain ATCC 51144 / DSM 44229 / JCM 9112 / NBRC 15066 / NRRL 15764)
Subsystem of Path2Models BMID000000142616, a genome-scale metabolic model of Saccharothrix espanaensis (strain ATCC 51144 / DSM 44229 / JCM 9112 / NBRC 15066 / NRRL 15764). It holds 29 reactions and 77 genes.
The model assigns no subsystems; reactions are grouped by the KEGG pathway of their KEGG reaction, so a group may be only a fragment of its pathway. Arrows are two-way because the pipeline did not curate directions.

reaction | equation | compartment | EC | gene rule | PMID
MNXR4958_i: Succinate:CoA ligase (ADP-forming) | ADP + phosphate + succinyl-CoA(5-) <-> CoA + succinate(2-) + ATP | intracellular | 6.2.1.4, 6.2.1.5 | BN6_78240 or BN6_78250 | -
MNXR55430_i: Succinate:(acceptor) oxidoreductase | H(+) + succinate(2-) + FAD <-> H(+) + FADH2 + fumarate(2-) | intracellular | 1.3.5.1, 1.3.99.1 | BN6_16850 or BN6_16860 or BN6_72320 or BN6_72330 or BN6_72340 or BN6_77480 or BN6_77490 or BN6_77500 or BN6_77510 | -
MNXR2338_i: (S)-malate hydro-lyase (fumarate-forming) | H2O + fumarate(2-) <-> (S)-malate | intracellular | 4.2.1.2 | BN6_08040 or BN6_17760 | -
MNXR3464_i: (S)-malate:NAD+ oxidoreductase | H(+) + NADH(2-) + oxaloacetate <-> NAD(+) + (S)-malate | intracellular | 1.1.1.299, 1.1.1.37, 1.1.1.38 | BN6_77990 | -
MNXR14596_i: succinyl-CoA:malate CoA-transferase | succinyl-CoA(5-) + (S)-malate <-> (S)-malyl-CoA + succinate(2-) | intracellular | 2.8.3.- | BN6_78240 or BN6_78250 | -
MNXR2899_i: (S)-3-Hydroxybutanoyl-CoA:NAD+ oxidoreductase | H(+) + NADH(2-) + acetoacetyl-CoA(4-) <-> (S)-3-hydroxybutanoyl-CoA(4-) + NAD(+) | intracellular | 1.1.1.157, 1.1.1.211, 1.1.1.35 | BN6_67950 or BN6_06570 or BN6_30190 or BN6_34660 or BN6_35400 or BN6_44820 or BN6_73210 | -
MNXR1863_i: (S)-3-Hydroxybutanoyl-CoA hydro-lyase | H2O + crotonoyl-CoA(4-) <-> (S)-3-hydroxybutanoyl-CoA(4-) | intracellular | 4.2.1.-, 4.2.1.116, 4.2.1.17, 4.2.1.55 | BN6_28210 or BN6_67950 or BN6_72690 or BN6_74880 or BN6_80150 | -
MNXR3644_i: 5-methyltetrahydrofolate:NAD+ oxidoreductase | H(+) + NADH(2-) + (6R)-5,10-methylenetetrahydrofolate <-> 5-methyltetrahydrofolate(2-) + NAD(+) | intracellular | 1.5.1.20 | BN6_16550 | -
MNXR30609_i: isocitrate hydro-lyase (cis-aconitate-forming) | H2O + cis-aconitate(3-) <-> isocitrate(3-) | intracellular | 4.2.1.3 | BN6_30930 | -
MNXR31729_i: Isocitrate:NADP+ oxidoreductase (decarboxylating) | CO(2) + 2-oxoglutarate + NADPH <-> NADP(+) + isocitrate(3-) | intracellular | 1.1.1.42 | BN6_77670 | -
MNXR8994_i: 3-oxopropanoate:NADP+ oxidoreductase (CoA-malonylating) | H(+) + malonyl-CoA(5-) + NADPH <-> CoA + 3-oxopropanoate + NADP(+) | intracellular | 1.2.1.-, 1.2.1.18, 1.2.1.75 | BN6_10840 or BN6_30480 or BN6_46790 | -
MNXR3642_i: 5,10-methylenetetrahydrofolate:NADP+ oxidoreductase | (6R)-5,10-methylenetetrahydrofolate + NADP(+) <-> (6R)-5,10-methenyltetrahydrofolate + NADPH | intracellular | 1.5.1.5 | BN6_59610 or BN6_78110 | -
MNXR3641_i: 5,10-Methenyltetrahydrofolate 5-hydrolase (decyclizing) | H2O + (6R)-5,10-methenyltetrahydrofolate <-> H(+) + 10-formyltetrahydrofolate(2-) | intracellular | 3.5.4.9, 6.3.4.3 | BN6_59610 or BN6_78110 | -
MNXR2319_i: Formate:tetrahydrofolate ligase (ADP-forming) | ATP + formate + (6S)-5,6,7,8-tetrahydrofolate <-> 10-formyltetrahydrofolate(2-) + ADP + phosphate | intracellular | 3.5.4.9, 6.3.4.3 | BN6_78200 or BN6_78210 | -
MNXR443_i: citrate hydro-lyase (cis-aconitate-forming) | H2O + cis-aconitate(3-) <-> citrate | intracellular | 4.2.1.3, 4.2.1.4 | BN6_30930 | -
MNXR389_i: acetyl-CoA:oxaloacetate C-acetyltransferase [(pro-S)-carboxymethyl-forming, ADP-phosphorylating] | CoA + citrate + ATP <-> acetyl-CoA(4-) + oxaloacetate + ADP + phosphate | intracellular | 2.3.3.8, 4.1.3.6 | BN6_05520 or BN6_05690 or BN6_08930 | -
MNXR453_i: Acetate:CoA ligase (AMP-forming) | diphosphate(3-) + AMP + acetyl-CoA(4-) <-> CoA + acetate + ATP | intracellular | 6.2.1.1 | BN6_03060 or BN6_32730 | -
MNXR390_i: ATP:acetate phosphotransferase | acetyl phosphate(2-) + ADP <-> acetate + ATP | intracellular | 2.7.2.1, 2.7.2.15 | BN6_38060 or BN6_45490 | -
MNXR341_i: Acetyl-CoA:acetyl-CoA C-acetyltransferase | CoA + acetoacetyl-CoA(4-) <-> 2 acetyl-CoA(4-) | intracellular | 2.3.1.16, 2.3.1.9 | BN6_07730 or BN6_67940 or BN6_73090 or BN6_83710 | -
MNXR358_i: Acetyl-CoA:carbon-dioxide ligase (ADP-forming) | H(+) + malonyl-CoA(5-) + ADP + phosphate <-> acetyl-CoA(4-) + ATP + bicarbonate | intracellular | 6.4.1.2 | BN6_48350 or BN6_54840 or BN6_74950 or BN6_76770 | -
MNXR4112_i: Pyruvate:carbon-dioxide ligase (ADP-forming) | pyruvate + ATP + bicarbonate <-> H(+) + oxaloacetate + ADP + phosphate | intracellular | 6.4.1.1 | BN6_71630 | -
MNXR4381_i: phosphate:oxaloacetate carboxy-lyase (adding phosphate;phosphoenolpyruvate-forming) | H(+) + oxaloacetate + phosphate <-> CO(2) + H2O + phosphoenolpyruvate | intracellular | 4.1.1.31 | BN6_84020 | -
MNXR3972_i: 2-oxoglutarate:ferredoxin oxidoreductase (decarboxylating) | 2 H(+) + CO(2) + 2 reduced ferredoxin + succinyl-CoA(5-) <-> CoA + 2 oxidized ferredoxin + 2-oxoglutarate | intracellular | 1.2.7.3 | BN6_80160 or BN6_80170 or BN6_15630 or BN6_15980 or BN6_15990 or BN6_73620 or BN6_76870 | -
MNXR56605_i: pyruvate:ferredoxin 2-oxidoreductase (CoA-acetylating) | H(+) + CO(2) + reduced ferredoxin + acetyl-CoA(4-) <-> CoA + oxidized ferredoxin + pyruvate | intracellular | 1.2.7.-, 1.2.7.1 | BN6_15630 or BN6_15830 or BN6_15990 or BN6_39150 or BN6_39160 or BN6_60560 or BN6_60570 or BN6_60580 or BN6_73620 or BN6_76870 or BN6_83800 or BN6_83810 or BN6_83820 | -
MNXR4414_i: ATP:pyruvate,water phosphotransferase | H2O + pyruvate + ATP <-> 2 H(+) + AMP + phosphoenolpyruvate + phosphate | intracellular | 2.7.9.2 | BN6_41670 or BN6_51210 or BN6_68220 | -
MNXR4384_i: Propanoyl-CoA:carbon-dioxide ligase (ADP-forming) | H(+) + (S)-methylmalonyl-CoA(5-) + ADP + phosphate <-> ATP + bicarbonate + propionyl-CoA(4-) | intracellular | 6.4.1.3 | BN6_24970 or BN6_76710 | -
MNXR3604_i: (R)-Methylmalonyl-CoA CoA-carbonylmutase | succinyl-CoA(5-) <-> (R)-methylmalonyl-CoA(5-) | intracellular | 5.4.99.2 | BN6_32830 or BN6_76960 or BN6_76970 | -
MNXR3601_i: Methylmalonyl-CoA epimerase | (R)-methylmalonyl-CoA(5-) <-> (S)-methylmalonyl-CoA(5-) | intracellular | 5.1.99.1 | BN6_73100 | -
MNXR4458_i: 3-Hydroxypropionyl-CoA hydro-lyase | H2O + acryloyl-CoA(4-) <-> 3-hydroxypropanoyl-CoA(4-) | intracellular | 4.2.1.116, 4.2.1.17 | BN6_28210 or BN6_67950 or BN6_72690 or BN6_74880 or BN6_80150 | -